Tetrahydrobiopterin metabolism in Neisseria mucosa ATCC 25996
Subsystem of AGORA 1.03 Neisseria mucosa ATCC 25996, a genome-scale metabolic model of Neisseria mucosa ATCC 25996. It holds 3 reactions and 3 genes.

1. 6, 7-Dihydropteridine Reductase (DHPR), EC 1.5.1.34
   6,7-dihydrobiopterin + H+ + NADH => NAD+ + 5,6,7,8-tetrahydrobiopterin  (cytosol)
   Genes: g.2185.peg.281 or g.2185.peg.373

2. GTP Cyclohydrolase I (GTPCI), EC 3.5.4.16
   GTP + H2O => 7,8-dihydroneopterin 3-triphosphate(4-) + Formate + H+  (cytosol)
   Genes: 546266.6.peg.1016

3. NADPH:6, 7-Dihydropteridine Oxidoreductase Ec:1.5.1.34 (r0398)
   6,7-dihydrobiopterin + H+ + NADPH => NADP+ + 5,6,7,8-tetrahydrobiopterin  (cytosol)
   Genes: g.2185.peg.373 or g.2185.peg.281

Genes: g.2185.peg.281, g.2185.peg.373, 546266.6.peg.1016